One subsystem of Oscillatoria-nigro-viridis (paromita98/RECONSTRUCTION-OF-GENOME-SCALE-METABOLIC-MODEL), a genome-scale metabolic model of an organism or community that the file does not name: 20 reactions and 6 genes.

reaction | equation | compartment | EC | gene rule | PMID
ATP:pyruvate,phosphate phosphotransferase | Phosphate + Pyruvate + ATP -> PPi + 2 H+ + AMP + Phosphoenolpyruvate | cytosol | 2.7.9.1 | - | -
phosphate:oxaloacetate carboxy-lyase (adding phosphate;phosphoenolpyruvate-forming) | H2O + CO2 + Phosphoenolpyruvate -> Phosphate + H+ + Oxaloacetate | cytosol | 4.1.1.31 | NC_019729_1_379851_382904 | -
acetyl-CoA:oxaloacetate C-acetyltransferase (thioester-hydrolysing) | H2O + Acetyl-CoA + Oxaloacetate -> H+ + CoA + Citrate | cytosol | 2.3.3.3, 2.3.3.16, 2.3.3.1, 4.1.3.7 | NC_019729_1_2637468_2636383 | -
citrate hydroxymutase | Citrate <-> Isocitrate | cytosol | 4.2.1.3, 4.2.1.4 | NC_019729_1_5505146_5507746 | -
Isocitrate:NADP+ oxidoreductase (decarboxylating) | NADP + Isocitrate -> CO2 + 2-Oxoglutarate + NADPH | cytosol | 1.1.1.42 | NC_019729_1_5228460_5229875 | -
L-Glutamate:ferredoxin oxidoreductase (transaminating) | 2 H+ + 2-Oxoglutarate + L-Glutamine + 2 Reducedferredoxin -> 2 L-Glutamate + 2 Oxidizedferredoxin | cytosol | 1.4.7.1 | NC_019729_1_1847911_1843328 or NC_019729_1_2972666_2968077 | -
Isocitrate:NAD+ oxidoreductase (decarboxylating) | NAD + Isocitrate -> CO2 + NADH + 2-Oxoglutarate | cytosol | 1.1.1.286, 1.1.1.41 | - | -
Isocitrate:NADP+ oxidoreductase (decarboxylating) | NADP + Isocitrate <-> H+ + NADPH + Oxalosuccinate | cytosol | 1.1.1.42 | NC_019729_1_5228460_5229875 | -
oxalosuccinate carboxy-lyase (2-oxoglutarate-forming) | H+ + Oxalosuccinate -> CO2 + 2-Oxoglutarate | cytosol | 1.1.1.42 | NC_019729_1_5228460_5229875 | -
Isocitrate:NADP+ oxidoreductase | NADP + D-threo-Isocitric acid <-> H+ + NADPH + Oxalosuccinate | cytosol | 1.1.1.42 | NC_019729_1_5228460_5229875 | -
Isocitrate:NADP+ oxidoreductase | NADP + D-erythro-Isocitric acid <-> H+ + NADPH + Oxalosuccinate | cytosol | 1.1.1.42 | NC_019729_1_5228460_5229875 | -
isocitrate hydro-lyase (cis-aconitate-forming) | Isocitrate <-> H2O + cis-Aconitate | cytosol | 4.2.1.3, 4.2.1.4 | NC_019729_1_5505146_5507746 | -
citrate hydro-lyase (cis-aconitate-forming) | Citrate <-> H2O + cis-Aconitate | cytosol | 4.2.1.3, 4.2.1.4 | NC_019729_1_5505146_5507746 | -
isocitrate hydro-lyase (cis-aconitate-forming) | D-threo-Isocitric acid <-> H2O + cis-Aconitate | cytosol | 4.2.1.3, 4.2.1.4 | NC_019729_1_5505146_5507746 | -
isocitrate hydro-lyase (cis-aconitate-forming) | D-erythro-Isocitric acid <-> H2O + cis-Aconitate | cytosol | 4.2.1.3, 4.2.1.4 | NC_019729_1_5505146_5507746 | -
citrate hydroxymutase | Citrate <-> D-threo-Isocitric acid | cytosol | 4.2.1.3, 4.2.1.4 | NC_019729_1_5505146_5507746 | -
Isocitrate:NADP+ oxidoreductase (decarboxylating) | NADP + D-threo-Isocitric acid -> CO2 + 2-Oxoglutarate + NADPH | cytosol | 1.1.1.42 | NC_019729_1_5228460_5229875 | -
isocitrate dehydrogenase (NAD+) | NAD + D-threo-Isocitric acid -> CO2 + NADH + 2-Oxoglutarate | cytosol | 1.1.1.286, 1.1.1.41 | - | -
citrate hydroxymutase | Citrate <-> D-erythro-Isocitric acid | cytosol | 4.2.1.3, 4.2.1.4 | NC_019729_1_5505146_5507746 | -
Isocitrate:NADP+ oxidoreductase (decarboxylating) | NADP + D-erythro-Isocitric acid -> CO2 + 2-Oxoglutarate + NADPH | cytosol | 1.1.1.42 | NC_019729_1_5228460_5229875 | -

Genes: NC_019729_1_5228460_5229875, NC_019729_1_379851_382904, NC_019729_1_2637468_2636383, NC_019729_1_5505146_5507746, NC_019729_1_1847911_1843328, NC_019729_1_2972666_2968077

Subsystem: L-glutamine biosynthesis III